Pathway: 2-Oxocarboxylic acid metabolism - Advenella mimigardefordensis
KEGG pathway amim01210
Organism: Advenella mimigardefordensis (Prokaryotes > Bacteria > Betaproteobacteria > Advenella)
The steps and any description are KEGG's general ones. This genome's genes are matched to them by orthology.
Class: Pathway map

2-Oxocarboxylic acids, also called 2-oxo acids and alpha-keto acids, are the most elementary set of metabolites that includes pyruvate (2-oxopropanoate), 2-oxobutanoate, oxaloacetate (2-oxosuccinate) and 2-oxoglutarate. This diagram illustrates the architecture of chain extension and modification reaction modules for 2-oxocarboxylic acids. The chain extension module RM001 is a tricarboxylic pathway where acetyl-CoA derived carbon is used to extend the chain length by one. The chain modification modules RM002 (including RM032) and RM033, together with a reductive amination step (RC00006 or RC00036), generate basic and branched-chain amino acids, respectively. The modification module RM030 is used in the biosynthesis of glucosinolates, a class of plant secondary metabolites, for conversion to oxime followed by addition of thio-glucose moiety. Furthermore, the chain extension from 2-oxoadipate to 2-oxosuberate is followed by coenzyme B biosynthesis in methonogenic archaea.

Citrate cycle, first carbon oxidation, oxaloacetate => 2-oxoglutarate (module M00010, complete in this genome):
Step 1: Oxaloacetate + Acetyl-CoA => Citrate. Citrate + CoA <=> Acetyl-CoA + H2O + Oxaloacetate (R00351, EC 2.3.3.1, 2.3.3.5). Catalysed by citrate synthase: gltA (MIM_c13280); 2-methylcitrate synthase: prpC1 (MIM_c13200), prpC2 (MIM_c31350).
Step 2: Citrate => Isocitrate. Citrate <=> cis-Aconitate + H2O (R01325, EC 4.2.1.3). Catalysed by aconitate hydratase: acnA1 (MIM_c10030), acnA2 (MIM_c13120); aconitate hydratase 2 / 2-methylisocitrate dehydratase: acnB (MIM_c13150). Then: Isocitrate <=> cis-Aconitate + H2O (R01900, EC 4.2.1.3). Catalysed by aconitate hydratase: acnA1, acnA2; aconitate hydratase 2 / 2-methylisocitrate dehydratase: acnB. Alternatively: Citrate <=> Isocitrate (R01324, EC 4.2.1.3). Catalysed by aconitate hydratase: acnA1, acnA2; aconitate hydratase 2 / 2-methylisocitrate dehydratase: acnB.
Step 3: Isocitrate => 2-Oxoglutarate. Isocitrate + NADP+ <=> Oxalosuccinate + NADPH + H+ (R01899, EC 1.1.1.42). Catalysed by isocitrate dehydrogenase: icd (MIM_c11690). Then: Oxalosuccinate <=> 2-Oxoglutarate + CO2 (R00268, EC 1.1.1.42). Catalysed by isocitrate dehydrogenase: icd. Alternatively: Isocitrate + NADP+ <=> 2-Oxoglutarate + CO2 + NADPH + H+ (R00267, EC 1.1.1.42). Catalysed by isocitrate dehydrogenase: icd.

Ornithine biosynthesis, glutamate => ornithine (module M00028, complete in this genome):
Step 1: L-Glutamate => N-Acetyl-L-glutamate. Acetyl-CoA + L-Glutamate <=> CoA + N-Acetyl-L-glutamate (R00259, EC 2.3.1.1). Catalysed by glutamate N-acetyltransferase / amino-acid N-acetyltransferase: argJ (MIM_c29620); amino-acid N-acetyltransferase: argA (MIM_c15160).
Step 2: N-Acetyl-L-glutamate => N-Acetyl-L-glutamate 5-phosphate. ATP + N-Acetyl-L-glutamate <=> ADP + N-Acetyl-L-glutamate 5-phosphate (R02649, EC 2.7.2.8). Catalysed by acetylglutamate kinase: argB (MIM_c05450).
Step 3: N-Acetyl-L-glutamate 5-phosphate => N-Acetyl-L-glutamate 5-semialdehyde. N-Acetyl-L-glutamate 5-semialdehyde + Orthophosphate + NADP+ <=> N-Acetyl-L-glutamate 5-phosphate + NADPH + H+ (R03443, EC 1.2.1.38). Catalysed by N-acetyl-gamma-glutamyl-phosphate reductase: argC (MIM_c29280).
Step 4: N-Acetyl-L-glutamate 5-semialdehyde => N-Acetylornithine. N-Acetylornithine + 2-Oxoglutarate <=> N-Acetyl-L-glutamate 5-semialdehyde + L-Glutamate (R02283, EC 2.6.1.11). Catalysed by acetylornithine/N-succinyldiaminopimelate aminotransferase: argD (MIM_c03250).
Step 5: N-Acetylornithine => L-Ornithine. N-Acetylornithine + H2O <=> Acetate + L-Ornithine (R00669, EC 3.5.1.16). Catalysed by acetylornithine deacetylase: argE (MIM_c02350). Alternatively: N-Acetylornithine + L-Glutamate <=> L-Ornithine + N-Acetyl-L-glutamate (R02282, EC 2.3.1.35). Catalysed by glutamate N-acetyltransferase / amino-acid N-acetyltransferase: argJ.

Leucine biosynthesis, 2-oxoisovalerate => 2-oxoisocaproate (module M00432, complete in this genome):
Step 1: 3-Methyl-2-oxobutanoic acid + Acetyl-CoA => alpha-Isopropylmalate. alpha-Isopropylmalate + CoA <=> Acetyl-CoA + 3-Methyl-2-oxobutanoic acid + H2O (R01213, EC 2.3.3.13). Catalysed by 2-isopropylmalate synthase: leuA (MIM_c03560).
Step 2: alpha-Isopropylmalate => (2R,3S)-3-Isopropylmalate. alpha-Isopropylmalate <=> 2-Isopropylmaleate + H2O (R03968, EC 4.2.1.33). Catalysed by 3-isopropylmalate/(R)-2-methylmalate dehydratase large subunit: leuC (MIM_24p00090), leuC1 (MIM_c04320), leuC2 (MIM_c04370), leuC3 (MIM_c09380), leuC4 (MIM_c16700), leuC5 (MIM_c35900); 3-isopropylmalate/(R)-2-methylmalate dehydratase small subunit: leuD (MIM_24p00100), leuD1 (MIM_c04330), leuD2 (MIM_c04380), leuD3 (MIM_c16710), leuD4 (MIM_c35910). Then: (2R,3S)-3-Isopropylmalate <=> 2-Isopropylmaleate + H2O (R04001, EC 4.2.1.33). Catalysed by 3-isopropylmalate/(R)-2-methylmalate dehydratase large subunit: leuC, leuC1, leuC2, leuC3, leuC4, leuC5; 3-isopropylmalate/(R)-2-methylmalate dehydratase small subunit: leuD, leuD1, leuD2, leuD3, leuD4.
Step 3: (2R,3S)-3-Isopropylmalate => 4-Methyl-2-oxopentanoate. (2R,3S)-3-Isopropylmalate + NAD+ <=> (2S)-2-Isopropyl-3-oxosuccinate + NADH + H+ (R04426, EC 1.1.1.85). Catalysed by 3-isopropylmalate dehydrogenase: leuB (MIM_c16720). Then: 4-Methyl-2-oxopentanoate + CO2 <=> (2S)-2-Isopropyl-3-oxosuccinate (R01652). Non-enzymatic.

Ectoine biosynthesis, aspartate => ectoine (module M00033, complete in this genome):
Step 1: L-Aspartate => 4-Phospho-L-aspartate. ATP + L-Aspartate <=> ADP + 4-Phospho-L-aspartate (R00480, EC 2.7.2.4). Catalysed by aspartate kinase: lysC (MIM_c13010).
Step 2: 4-Phospho-L-aspartate => L-Aspartate 4-semialdehyde. L-Aspartate 4-semialdehyde + Orthophosphate + NADP+ <=> 4-Phospho-L-aspartate + NADPH + H+ (R02291, EC 1.2.1.11). Catalysed by aspartate-semialdehyde dehydrogenase: asd (MIM_c16730).
Step 3: L-Aspartate 4-semialdehyde => L-2,4-Diaminobutanoate. L-Glutamate + L-Aspartate 4-semialdehyde <=> 2-Oxoglutarate + L-2,4-Diaminobutanoate (R06977, EC 2.6.1.76). Catalysed by diaminobutyrate-2-oxoglutarate transaminase: ectB (MIM_c17770).
Step 4: L-2,4-Diaminobutanoate => N(gamma)-Acetyldiaminobutyrate. L-2,4-Diaminobutanoate + Acetyl-CoA <=> N(gamma)-Acetyldiaminobutyrate + CoA (R06978, EC 2.3.1.178). Catalysed by L-2,4-diaminobutyric acid acetyltransferase: ectA (MIM_c17760).
Step 5: N(gamma)-Acetyldiaminobutyrate => Ectoine. N(gamma)-Acetyldiaminobutyrate <=> H2O + Ectoine (R06979, EC 4.2.1.108). Catalysed by L-ectoine synthase: ectC (MIM_c17780).

Valine/isoleucine biosynthesis, pyruvate => valine / 2-oxobutanoate => isoleucine (module M00019, partly present):
Step 1: Pyruvate => (S)-2-Acetolactate. (S)-2-Acetolactate + CO2 <=> 2 Pyruvate (R00226, EC 2.2.1.6). Catalysed by acetolactate synthase I/II/III large subunit: MIM_c00500, MIM_c03060, ilvG (MIM_c07560), ilvI (MIM_c11870), MIM_c17620, MIM_c30600, MIM_c38150; acetolactate synthase I/III small subunit: ilvH (MIM_c11880).
Step 2: (S)-2-Acetolactate <=> 3-Hydroxy-3-methyl-2-oxobutanoic acid (R05071, EC 1.1.1.86). Catalysed by ketol-acid reductoisomerase: ilvC (MIM_c11890).
Step 3: 3-Hydroxy-3-methyl-2-oxobutanoic acid => (R)-2,3-Dihydroxy-3-methylbutanoate. (R)-2,3-Dihydroxy-3-methylbutanoate + NADP+ <=> 3-Hydroxy-3-methyl-2-oxobutanoic acid + NADPH + H+ (R04440, EC 1.1.1.86). Catalysed by ketol-acid reductoisomerase: ilvC.
Alternative to steps 2-3: (S)-2-Acetolactate => (R)-2,3-Dihydroxy-3-methylbutanoate. (R)-2,3-Dihydroxy-3-methylbutanoate + NADP+ <=> (S)-2-Acetolactate + NADPH + H+ (R04439, EC 1.1.1.86). Catalysed by ketol-acid reductoisomerase: ilvC.
Step 4: (R)-2,3-Dihydroxy-3-methylbutanoate => 3-Methyl-2-oxobutanoic acid. (R)-2,3-Dihydroxy-3-methylbutanoate <=> 3-Methyl-2-oxobutanoic acid + H2O (R04441, EC 4.2.1.9). Catalysed by dihydroxy-acid dehydratase: ilvD2 (MIM_c09340), ilvD5 (MIM_c31220).
Step 5: 3-Methyl-2-oxobutanoic acid <=> L-Valine. Reaction R01214. No gene is listed for this step.
Step 6: New starting compound: 2-Oxobutanoate => (S)-2-Aceto-2-hydroxybutanoate. Pyruvate + 2-Oxobutanoate <=> (S)-2-Aceto-2-hydroxybutanoate + CO2 (R08648, EC 2.2.1.6). Catalysed by acetolactate synthase I/II/III large subunit: MIM_c00500, MIM_c03060, ilvG, ilvI, MIM_c17620, MIM_c30600, MIM_c38150; acetolactate synthase I/III small subunit: ilvH.
Step 7: (S)-2-Aceto-2-hydroxybutanoate <=> (R)-3-Hydroxy-3-methyl-2-oxopentanoate (R05069, EC 1.1.1.86). Catalysed by ketol-acid reductoisomerase: ilvC.
Step 8: (R)-3-Hydroxy-3-methyl-2-oxopentanoate => (R)-2,3-Dihydroxy-3-methylpentanoate. (R)-2,3-Dihydroxy-3-methylpentanoate + NADP+ <=> (R)-3-Hydroxy-3-methyl-2-oxopentanoate + NADPH + H+ (R05068, EC 1.1.1.86). Catalysed by ketol-acid reductoisomerase: ilvC.
Step 9: (R)-2,3-Dihydroxy-3-methylpentanoate => (S)-3-Methyl-2-oxopentanoic acid. (R)-2,3-Dihydroxy-3-methylpentanoate <=> (S)-3-Methyl-2-oxopentanoic acid + H2O (R05070, EC 4.2.1.9). Catalysed by dihydroxy-acid dehydratase: ilvD2, ilvD5.
Step 10: (S)-3-Methyl-2-oxopentanoic acid <=> L-Isoleucine. Reaction R02199. No gene is listed for this step.

Isoleucine biosynthesis, pyruvate => 2-oxobutanoate (module M00535, partly present):
Step 1: Pyruvate => (R)-2-Methylmalate. Reaction R07399. No gene is listed for this step.
Step 2: (R)-2-Methylmalate => 2-Methylmaleate. (R)-2-Methylmalate <=> 2-Methylmaleate + H2O (R03896, EC 4.2.1.35). Catalysed by 3-isopropylmalate/(R)-2-methylmalate dehydratase large subunit: leuC, leuC1, leuC2, leuC3, leuC4, leuC5; 3-isopropylmalate/(R)-2-methylmalate dehydratase small subunit: leuD, leuD1, leuD2, leuD3, leuD4.
Step 3: 2-Methylmaleate => D-erythro-3-Methylmalate. 2-Methylmaleate + H2O <=> D-erythro-3-Methylmalate (R03898, EC 4.2.1.35). Catalysed by 3-isopropylmalate/(R)-2-methylmalate dehydratase large subunit: leuC, leuC1, leuC2, leuC3, leuC4, leuC5; 3-isopropylmalate/(R)-2-methylmalate dehydratase small subunit: leuD, leuD1, leuD2, leuD3, leuD4.
Step 4: D-erythro-3-Methylmalate => 2-Oxobutanoate. 2-Oxobutanoate + CO2 + NADH + H+ <=> D-erythro-3-Methylmalate + NAD+ (R00994, EC 1.1.1.85). Catalysed by 3-isopropylmalate dehydrogenase: leuB.

Further reactions:
Links 2-Oxoglutarate + L-Phenylalanine and L-Glutamate + Phenylpyruvate. L-Phenylalanine + 2-Oxoglutarate <=> Phenylpyruvate + L-Glutamate (R00694, EC 2.6.1.1). Catalysed by aspartate aminotransferase: MIM_c08450, aspC2 (MIM_c19960).
Links 2-Oxoglutarate + L-Tyrosine and L-Glutamate + 3-(4-Hydroxyphenyl)pyruvate. L-Tyrosine + 2-Oxoglutarate <=> 3-(4-Hydroxyphenyl)pyruvate + L-Glutamate (R00734, EC 2.6.1.1). Catalysed by aspartate aminotransferase: MIM_c08450, aspC2.
2-Oxoglutarate => Succinyl-CoA. 2-Oxoglutarate + CoA + NAD+ <=> Succinyl-CoA + CO2 + NADH + H+ (R08549, EC 1.2.1.105). Catalysed by 2-oxoglutarate dehydrogenase E1 component: odhA (MIM_c13330); dihydrolipoyl dehydrogenase: MIM_c03800, odhL (MIM_c13350), lpdA (MIM_c19220); 2-oxoglutarate dehydrogenase E2 component (dihydrolipoamide succinyltransferase): sucB (MIM_c13340).
2-Oxoadipate => Glutaryl-CoA. 2-Oxoadipate + CoA + NAD+ <=> Glutaryl-CoA + CO2 + NADH + H+ (R01933, EC 1.2.1.-). Catalysed by dihydrolipoyl dehydrogenase: MIM_c03800, odhL, lpdA; 2-oxoglutarate dehydrogenase E2 component (dihydrolipoamide succinyltransferase): sucB.
2-Oxoadipate <=> L-2-Aminoadipate. L-2-Aminoadipate + 2-Oxoglutarate <=> 2-Oxoadipate + L-Glutamate (R01939, EC 2.6.1.39). Catalysed by 2-aminoadipate transaminase: MIM_c13130.
Pyruvate => Acetyl-CoA. Pyruvate + CoA + NAD+ <=> Acetyl-CoA + CO2 + NADH + H+ (R00209, EC 1.2.1.104). Catalysed by pyruvate dehydrogenase E1 component: pdhA (MIM_c19200); dihydrolipoyl dehydrogenase: MIM_c03800, odhL, lpdA; pyruvate dehydrogenase E2 component (dihydrolipoyllysine-residue acetyltransferase): pdhB (MIM_c19210).
3-Methyl-2-oxobutanoic acid => 2-Methylpropanoyl-CoA. 3-Methyl-2-oxobutanoic acid + CoA + NAD+ <=> 2-Methylpropanoyl-CoA + CO2 + NADH + H+ (R01210, EC 1.2.1.25). Catalysed by dihydrolipoyl dehydrogenase: MIM_c03800, odhL, lpdA.
(S)-3-Methyl-2-oxopentanoic acid => (S)-2-Methylbutanoyl-CoA. (S)-3-Methyl-2-oxopentanoic acid + CoA + NAD+ <=> (S)-2-Methylbutanoyl-CoA + CO2 + NADH + H+ (R03171, EC 1.2.1.25). Catalysed by dihydrolipoyl dehydrogenase: MIM_c03800, odhL, lpdA.
Oxaloacetate <=> L-Aspartate. L-Aspartate + 2-Oxoglutarate <=> Oxaloacetate + L-Glutamate (R00355, EC 2.6.1.1). Catalysed by aspartate aminotransferase: MIM_c08450, aspC2.
alpha-Isopropylmalate => (2R,3S)-3-Isopropylmalate. (2R,3S)-3-Isopropylmalate <=> alpha-Isopropylmalate (R10170, EC 4.2.1.33). Catalysed by 3-isopropylmalate/(R)-2-methylmalate dehydratase large subunit: leuC, leuC1, leuC2, leuC3, leuC4, leuC5; 3-isopropylmalate/(R)-2-methylmalate dehydratase small subunit: leuD, leuD1, leuD2, leuD3, leuD4.
(2R,3S)-3-Isopropylmalate => 4-Methyl-2-oxopentanoate. (2R,3S)-3-Isopropylmalate + NAD+ <=> 4-Methyl-2-oxopentanoate + CO2 + NADH + H+ (R10052, EC 1.1.1.85). Catalysed by 3-isopropylmalate dehydrogenase: leuB.
4-Methyl-2-oxopentanoate => 3-Methylbutanoyl-CoA. 4-Methyl-2-oxopentanoate + CoA + NAD+ <=> 3-Methylbutanoyl-CoA + CO2 + NADH + H+ (R01651, EC 1.2.1.25). Catalysed by dihydrolipoyl dehydrogenase: MIM_c03800, odhL, lpdA.
L-Alanine <=> Pyruvate. L-Alanine + Glyoxylate <=> Pyruvate + Glycine (R00369, EC 2.6.1.-). Catalysed by 2-aminoadipate transaminase: MIM_c13130.
2-(2'-Methylthio)ethylmalic acid <=> 3-(2'-Methylthio)ethylmalic acid (R08620, EC 4.2.1.170). Catalysed by 3-isopropylmalate/(R)-2-methylmalate dehydratase large subunit: leuC, leuC1, leuC2, leuC3, leuC4, leuC5.
2-(3'-Methylthio)propylmalic acid <=> 3-(3'-Methylthio)propylmalic acid (R08624, EC 4.2.1.170). Catalysed by 3-isopropylmalate/(R)-2-methylmalate dehydratase large subunit: leuC, leuC1, leuC2, leuC3, leuC4, leuC5.
2-(4'-Methylthio)butylmalic acid <=> 3-(4'-Methylthio)butylmalic acid (R08628, EC 4.2.1.170). Catalysed by 3-isopropylmalate/(R)-2-methylmalate dehydratase large subunit: leuC, leuC1, leuC2, leuC3, leuC4, leuC5.
2-(5'-Methylthio)pentylmalic acid <=> 3-(5'-Methylthio)pentylmalic acid (R08634, EC 4.2.1.170). Catalysed by 3-isopropylmalate/(R)-2-methylmalate dehydratase large subunit: leuC, leuC1, leuC2, leuC3, leuC4, leuC5.
2-(6'-Methylthio)hexylmalic acid <=> 3-(6'-Methylthio)hexylmalic acid (R08641, EC 4.2.1.170). Catalysed by 3-isopropylmalate/(R)-2-methylmalate dehydratase large subunit: leuC, leuC1, leuC2, leuC3, leuC4, leuC5.
2-(7'-Methylthio)heptylmalic acid <=> 3-(7'-Methylthio)heptylmalic acid (R08645, EC 4.2.1.170). Catalysed by 3-isopropylmalate/(R)-2-methylmalate dehydratase large subunit: leuC, leuC1, leuC2, leuC3, leuC4, leuC5.

Modules complete in this genome:
Ornithine biosynthesis, glutamate => ornithine (M00028)
Ectoine biosynthesis, aspartate => ectoine (M00033)
Citrate cycle, first carbon oxidation, oxaloacetate => 2-oxoglutarate (M00010)
Citrate cycle, second carbon oxidation, 2-oxoglutarate => oxaloacetate (M00011)
Leucine biosynthesis, 2-oxoisovalerate => 2-oxoisocaproate (M00432)
Pyruvate oxidation, pyruvate => acetyl-CoA (M00307)

Related pathways:
Citrate cycle (TCA cycle); Arginine biosynthesis; Alanine, aspartate and glutamate metabolism; Glycine, serine and threonine metabolism; Cysteine and methionine metabolism; Valine, leucine and isoleucine biosynthesis; Lysine biosynthesis; Lysine degradation; Pyruvate metabolism; Propanoate metabolism; Methane metabolism
